One subsystem of Francisella tularensis subsp. tularensis Schu 4 SEED model (ModelSEED/ProjectNotebooks), a genome-scale metabolic model of Francisella tularensis subsp. tularensis SCHU S4: 6 reactions and 2 genes.

reaction | equation | compartment | EC | gene rule | PMID
NADPH:6,7-dihydropteridine oxidoreductase | NADPH + H+ + Dihydrobiopterin <-> NADP + Tetrahydrobiopterin | cytosol | 1.5.1.34 | peg.739 | -
NADH:6,7-dihydropteridine oxidoreductase | NADH + H+ + Dihydrobiopterin <-> NAD + Tetrahydrobiopterin | cytosol | 1.5.1.34 | peg.739 | -
GTP 7,8-8,9-dihydrolase | H2O + GTP -> Formamidopyrimidine nucleoside triphosphate | cytosol | 3.5.4.16 | peg.334 | -
Formamidopyrimidine nucleoside triphosphate 7,8-8,9-dihydrolase | H2O + Formamidopyrimidine nucleoside triphosphate <-> Formate + H+ + 2,5-Diaminopyrimidine nucleoside triphosphate | cytosol | 3.5.4.16 | peg.334 | -
GTP 7,8-8,9-dihydrolase | 2,5-Diaminopyrimidine nucleoside triphosphate <-> 2,5-Diamino-6-(5'-triphosphoryl-3',4'-trihydroxy-2'-oxopentyl)- amino-4-oxopyrimidine | cytosol | 3.5.4.16 | peg.334 | -
2-Amino-4-hydroxy-6-(erythro-1,2,3-trihydroxypropyl) | 2,5-Diamino-6-(5'-triphosphoryl-3',4'-trihydroxy-2'-oxopentyl)- amino-4-oxopyrimidine -> H2O + 7,8-Dihydroneopterin 3'-triphosphate | cytosol | 3.5.4.16 | peg.334 | -

Genes: peg.739, peg.334

Subsystem: Pterin biosynthesis